A KEGG organism pathway
Organism: Wolbachia endosymbiont of Drosophila innubila (Prokaryotes > Bacteria > Alphaproteobacteria > Wolbachia)
Projected from a reference pathway through KEGG orthologs, so not all of it need apply to this organism.

## Reactions
- Enzyme N6-(dihydrolipoyl)lysine => Enzyme N6-(lipoyl)lysine. Enzyme N6-(dihydrolipoyl)lysine + NAD+ <=> Enzyme N6-(lipoyl)lysine + NADH + H+ (R07618, EC 1.8.1.4). Catalysed by dihydrolipoyl dehydrogenase: lpdA (J4T77_02145), lpdA (J4T77_03805).
- Propanoyl-CoA => (S)-Methylmalonyl-CoA. ATP + Propanoyl-CoA + HCO3- <=> ADP + Orthophosphate + (S)-Methylmalonyl-CoA (R01859, EC 6.4.1.3). Catalysed by propionyl-CoA carboxylase alpha subunit: J4T77_01480; propionyl-CoA carboxylase beta subunit: J4T77_05885.

The pathway described above: Valine, leucine and isoleucine degradation - Wolbachia endosymbiont of Drosophila innubila
KEGG pathway weh00280
Class: Metabolism > Amino acid metabolism
